# Phosphatidylethanolamine Biosynthesis PE(14:0/22:5(4Z,7Z,10Z,13Z,19Z)-O(16,17)) (SMP0127110, PW128729)

Organism: Homo sapiens
Category: Metabolite Pathway / Metabolic

## Summary
Phosphatidylethanolamines (PE) are a class of phospholipids that incorporate a phosphoric acid headgroup into a diacylglycerol backbone. They are the second most abundant phospholipid in eukaryotic cell membranes, and contrary to phosphatidylcholine, it is concentrated with phosphatidylserine in the cell membrane's inner leaflet. In Homo sapiens, there exist two phosphatidylethanolamine biosynthesis pathways. In the visualization, all enzymes that are dark green in colour are membrane-localized. The first pathway synthesizes phosphatidylethanolamine from ethanolamine via the Kennedy pathway. First, the cytosol-localized enzyme choline/ethanolamine kinase catalyzes the conversion of choline into phosphocholine. Second, choline-phosphate cytidylyltransferase, localized to the endoplasmic reticulum membrane, catalyzes the conversion of phosphocholine to CDP-choline. Last, choline/ethanolaminephosphotransferase catalyzes phosphatidylcholine biosynthesis from CDP-choline. It requires either magnesium or manganese ions as cofactors. Phosphatidylethanolamine is also synthesized from phosphatidylserine at the mitochondrial inner membrane by phosphatidylserine decarboxylase. Phosphatidylserine, itself, is synthesized using a base-exchange reaction with phosphatidylcholine. This reaction is catalyzed by phosphatidylserine synthase which is located in the endoplasmic reticulum membrane.

## Proteins
Choline/ethanolamine kinase (CHKB, Q9Y259); Ethanolamine-phosphate cytidylyltransferase (PCYT2, Q99447); PhosphatidylSerine SYnthase; Choline/EthanolaminePhosphoTransferase

## Genes in the diagram
CHKA, PTDSS1, PISD, CEPT1

## Metabolites
Adenosine diphosphate; Adenosine triphosphate; Carbon dioxide; CDP-ethanolamine; Choline; Cytidine monophosphate; Cytidine triphosphate; Ethanolamine; Hydrogen Ion; L-Serine; O-Phosphoethanolamine; Phosphatidylcholine; Pyrophosphate

## Reactions among these elements
1. Ethanolamine + Adenosine triphosphate => O-Phosphoethanolamine + Adenosine diphosphate + Hydrogen Ion; catalyst: Choline/ethanolamine kinase (CHKA)
2. Cytidine triphosphate + O-Phosphoethanolamine => Pyrophosphate + CDP-ethanolamine; catalyst: Ethanolamine-phosphate cytidylyltransferase (PCYT2)

## References
PMID 22791820, PMID 10893425, PMID 19915674, PMID 1618328, PMID 16554811, PMID 15489334, PMID 9083101, PMID 14702039